Cofactor and Prosthetic Group Metabolism in an organism or community that the file does not name
Subsystem of Lplantarum.tcds.top4.gramPosN.cim8.manual (NoraBeier/cAAMsGEMs_of_SIHUMIx), a genome-scale metabolic model of an organism or community that the file does not name. It holds 12 reactions and 10 genes.
The model file names no subsystems; reactions are grouped by the subsystem or pathway that their identifiers have in BiGG, VMH, KEGG or MetaCyc, so a group may be only a fragment of its pathway.

1. CoA:apo-[acyl-carrier-protein] pantetheinephosphotransferase, cytosol, EC 2.7.8.7
   Apoprotein + Coenzyme A -> Acyl carrier protein + Adenosine 3',5'-bisphosphate + H+  (cytosol)
   Genes: lcl_CP039121_1_prot_QMW82907_1_1421
   MetaNetX MNXR95403

2. ATP:GTP 3'-diphosphotransferase, EC 2.7.6.5
   ATP + GTP -> AMP + Guanosine 3'-diphosphate 5'-triphosphate + H+  (cytosol)
   Genes: lcl_CP039121_1_prot_QMW83383_1_1923 or lcl_CP039121_1_prot_QMW84228_1_2820
   Rhea 22088, 22089; KEGG R00429; MetaNetX MNXR100457

3. Lipoate-ATP adenylate transferase
   ATP + Lipoate -> Lipoyl-AMP + Diphosphate  (cytosol)
   Genes: lcl_CP039121_1_prot_QMW82318_1_789 or lcl_CP039121_1_prot_QMW82386_1_859

4. Nicotinamide ribonucleotide phosphohydrolase
   H2O + NMN -> Phosphate + N Ribosylnicotinamide  (cytosol)
   Genes: lcl_CP039121_1_prot_QMW84522_1_1938

5. Purine-nucleoside phosphorylase
   Phosphate + N Ribosylnicotinamide <-> Nicotinamide + Alpha-D-Ribose 1-phosphate + H+  (cytosol)

6. Pantothenate synthase
   Beta-Alanine + ATP + (R)-Pantoate -> AMP + (R)-Pantothenate + Diphosphate + H+  (cytosol)

7. Phosphopantothenate-cysteine ligase
   D-4'-Phosphopantothenate + CTP + L-Cysteine -> N-((R)-4-Phosphopantothenoyl)-L-cysteine + CMP + Diphosphate + H+  (cytosol)
   Genes: lcl_CP039121_1_prot_QMW82893_1_1406

8. Staphyloferrin A Mediated Iron Acquisition
   Fe2+ + Staphyloferrin A <-> Iron bound extracellular staphyloferrin A  (extracellular space)
   Genes: lcl_CP039121_1_prot_QMW82019_1_474

9. Staphyloferrin B Mediated Iron Acquisition
   Fe2+ + Staphyloferrin B <-> Iron bound extracellular staphyloferrin B  (extracellular space)
   Genes: lcl_CP039121_1_prot_QMW82019_1_474

10. Hydrogen peroxide reductase (thioredoxin), EC 1.11.1.15, 1.11.1.16
   Hydrogen peroxide + Reduced thioredoxin -> 2 H2O + Oxidized thioredoxin  (cytosol)
   Genes: lcl_CP039121_1_prot_QMW83423_1_1967
   MetaNetX MNXR104815

11. GcvH-L complex ADP ribosylation
   N-Lipoyl gcvh-L protein + Nicotinamide adenine dinucleotide -> N-Lipoyl ADP-ribose gcvh-L protein + Nicotinamide  (cytosol)

12. GcvH-L complex reverse ADP ribosylation
   N-Lipoyl ADP-ribose gcvh-L protein + H2O -> ADPribose + N-Lipoyl gcvh-L protein + H+  (cytosol)
   Genes: lcl_CP039121_1_prot_QMW81803_1_243